# Selenocompound metabolism - Ralstonia pickettii 12J
KEGG pathway rpi00450
Organism: Ralstonia pickettii 12J (Prokaryotes > Bacteria > Betaproteobacteria > Ralstonia)
The steps and any description are KEGG's general ones. This genome's genes are matched to them by orthology.
Class: Metabolism > Metabolism of other amino acids

[Reactions]
Selenate => Adenylyl selenate. ATP + Selenate <=> Diphosphate + Adenylyl selenate (R04929, EC 2.7.7.4). Catalysed by sulfate adenylyltransferase subunit 1: Rpic_2685; sulfate adenylyltransferase subunit 2: Rpic_2686.
L-Selenocystathionine => Selenohomocysteine. L-Selenocystathionine + H2O <=> Selenohomocysteine + Ammonia + Pyruvate (R04941, EC 4.4.1.13). Catalysed by cysteine-S-conjugate beta-lyase: Rpic_1908.
Selenohomocysteine => L-Selenomethionine. Selenohomocysteine + 5-Methyltetrahydropteroyltri-L-glutamate <=> L-Selenomethionine + Tetrahydropteroyltri-L-glutamate (R09365, EC 2.1.1.13, 2.1.1.14). Catalysed by 5-methyltetrahydrofolate--homocysteine methyltransferase: Rpic_0147, Rpic_0149; 5-methyltetrahydropteroyltriglutamate--homocysteine methyltransferase: Rpic_4542.
L-Selenomethionine => Selenomethionyl-tRNA(Met). ATP + L-Selenomethionine + tRNA(Met) <=> AMP + Diphosphate + Selenomethionyl-tRNA(Met) (R04773, EC 6.1.1.10). Catalysed by methionyl-tRNA synthetase: Rpic_2594.
Selenite => Hydrogen selenide. Hydrogen selenide + 3 NADP+ + 3 H2O <=> Selenite + 3 NADPH + 5 H+ (R03596, EC 1.8.1.9). Catalysed by thioredoxin reductase (NADPH): Rpic_0981, Rpic_2557.
Methylselenic acid => Methaneselenol. 2 NADPH + 2 H+ + Methylselenic acid <=> 2 NADP+ + 2 H2O + Methaneselenol (R09372, EC 1.8.1.9). Catalysed by thioredoxin reductase (NADPH): Rpic_0981, Rpic_2557.
